phenylpropanoid biosynthesis in Isoalcanivorax pacificus
Subsystem of Alcanivorax-pacificus (paromita98/RECONSTRUCTION-OF-GENOME-SCALE-METABOLIC-MODEL), a genome-scale metabolic model of Isoalcanivorax pacificus. It holds 12 reactions and 4 genes.

- ATP + CoA + 4-Coumarate → PPi + H+ + AMP + 4-Coumaroyl-CoA in the cytosol. 4-Coumarate:CoA ligase (AMP-forming) (EC 6.2.1.12), no gene assigned. KEGG R01616; MetaNetX MNXR94998.
- ATP + CoA + Caffeate → PPi + H+ + AMP + Caffeoyl-CoA in the cytosol. Caffeate:CoA ligase (AMP-forming) (EC 6.2.1.12), no gene assigned. KEGG R01943; MetaNetX MNXR96446.
- ATP + CoA + Ferulate → PPi + H+ + AMP + Feruloyl-CoA in the cytosol. Ferulate:CoA ligase (AMP-forming) (EC 6.2.1.34), encoded by NZ_CP004387_1_1498127_1499629 or NZ_CP004387_1_2578865_2577330. KEGG R02194; MetaNetX MNXR99582.
- ATP + CoA + Sinapate → PPi + H+ + AMP + Sinapoyl-CoA in the cytosol. Sinapate:CoA ligase (AMP-forming) (EC 6.2.1.12), no gene assigned. KEGG R02221; MetaNetX MNXR107386.
- ATP + CoA + (E)-Cinnamate → PPi + H+ + AMP + Cinnamoyl-CoA in the cytosol. trans-Cinnamate:CoA ligase (AMP-forming) (EC 6.2.1.12), no gene assigned. KEGG R02255; MetaNetX MNXR107411.
- NADP + Coniferol ⇌ H+ + NADPH + Ferulaldehyde in the cytosol. coniferyl alcohol:NADP+ oxidoreductase (EC 1.1.1.195), encoded by NZ_CP004387_1_1623143_1621977 or NZ_CP004387_1_2061298_2062341. KEGG R02593; MetaNetX MNXR107603.
- H+ + NADPH + Cinnamaldehyde ⇌ NADP + Styrylcarbinol in the cytosol. cinnamyl-alcohol:NADP+ oxidoreductase (EC 1.1.1.195), encoded by NZ_CP004387_1_1623143_1621977 or NZ_CP004387_1_2061298_2062341. KEGG R03054; MetaNetX MNXR107916.
- H+ + NADPH + Sinapaldehyde ⇌ NADP + Sinapyl alcohol in the cytosol. Sinapyl alcohol:NADP+ oxidoreductase (EC 1.1.1.195), encoded by NZ_CP004387_1_1623143_1621977 or NZ_CP004387_1_2061298_2062341. KEGG R03918; MetaNetX MNXR108526.
- H+ + NADPH + p-Coumaraldehyde ⇌ NADP + p-Coumaryl alcohol in the cytosol. 4-Coumaryl alcohol:NADP+ oxidoreductase (EC 1.1.1.195), encoded by NZ_CP004387_1_1623143_1621977 or NZ_CP004387_1_2061298_2062341.
- H+ + NADPH + 5-Hydroxyconiferaldehyde ⇌ NADP + 5-Hydroxyconiferyl alcohol in the cytosol. cinnamyl-alcohol:NADP+ oxidoreductase (EC 1.1.1.195), encoded by NZ_CP004387_1_1623143_1621977 or NZ_CP004387_1_2061298_2062341. KEGG R06570; MetaNetX MNXR110357.
- H+ + NADPH + Caffeyl aldehyde ⇌ NADP + Caffeyl alcohol in the cytosol. cinnamyl-alcohol:NADP+ oxidoreductase (EC 1.1.1.195), encoded by NZ_CP004387_1_1623143_1621977 or NZ_CP004387_1_2061298_2062341.
- ATP + CoA + 5-Hydroxyferulate → PPi + AMP + 5-Hydroxyferuloyl-CoA in the cytosol. 4-coumarate:CoA ligase (AMP-forming) (EC 6.2.1.12), no gene assigned. KEGG R06583; MetaNetX MNXR110369.